One subsystem of KBase model GCF_000304735.1, a genome-scale metabolic model of Borreliella afzelii HLJ01: 7 reactions and 1 gene.
The model file names no subsystems; reactions are grouped by the subsystem or pathway that their identifiers have in BiGG, VMH, KEGG or MetaCyc, so a group may be only a fragment of its pathway.

reaction | equation | compartment | EC | gene rule | PMID
L-Glutamine amidohydrolase | H2O + L-Glutamine ⇌ NH3 + L-Glutamate | cytosol | 3.5.1.2, 3.5.1.38, 6.3.5.4 | BAFHLJ01_RS02615 | -
L-glutamate 1-carboxy-lyase (4-aminobutanoate-forming) | L-Glutamate + H+ → CO2 + GABA | cytosol | 4.1.1.15 | - | -
(S)-1-pyrroline-5-carboxylate:NAD+ oxidoreductase | NADH + L-Glutamate + H+ → 2 H2O + NAD + 1-Pyrroline-5-carboxylate | cytosol | 1.5.1.12 | - | -
L-Glutamate:NAD+ oxidoreductase (deaminating) | NADH + NH3 + 2-Oxoglutarate + H+ → H2O + NAD + L-Glutamate | cytosol | 1.4.1.2, 1.4.1.3, 1.4.1.4 | - | -
L-aspartate 4-carboxy-lyase (L-alanine-forming) | CO2 + L-Alanine → L-Aspartate + H+ | cytosol | 4.1.1.12 | - | -
L-Aspartate:ammonia ligase (AMP-forming) | ATP + NH3 + L-Aspartate → PPi + AMP + 2 H+ + L-Asparagine | cytosol | 6.3.1.1, 6.3.5.4 | - | -
N-Carbamoyl-L-aspartate amidohydrolase | CO2 + NH3 + L-Aspartate → H2O + 2 H+ + N-Carbamoyl-L-aspartate | cytosol | 3.5.1.7 | - | -

Subsystem: Alanine, aspartate and glutamate metabolism